Transport, extracellular in Streptococcus sanguinis SK1056
Subsystem of AGORA2 Streptococcus sanguinis SK1056, a genome-scale metabolic model of Streptococcus sanguinis SK1056, version 2.01. It holds 138 reactions and 109 genes.

- 4-Aminobenzoate [extracellular space] + proton [extracellular space] -> 4-Aminobenzoate [cytosol] + proton [cytosol]. 4-aminobenzoic acid transport via proton symport, no gene assigned.
- Acetaldehyde [extracellular space] <-> Acetaldehyde [cytosol]. Acetaldehyde Reversible Transport, no gene assigned.
- N-acetyl-D-glucosamine [extracellular space] + proton [extracellular space] -> N-acetyl-D-glucosamine [cytosol] + proton [cytosol]. N-acetylglucosamine transport via proton symport irreversible, no gene assigned.
- N-acetyl-D-glucosamine [extracellular space] + Phosphoenolpyruvate [cytosol] -> N-acetyl-D-glucosamine 6-phosphate(2-) [cytosol] + Pyruvate [cytosol]. N-Acetyl-D-glucosamine transport via PEP:Pyr PTS (EC 2.7.1.69), encoded by HMPREF9393_RS05170 and unknown genes.
- N-acetylneuraminate [extracellular space] + ATP [cytosol] + Water [cytosol] -> N-acetylneuraminate [cytosol] + ADP [cytosol] + proton [cytosol] + hydrogenphosphate [cytosol]. N-acetylneuraminic acid uptake via ABC transporter, no gene assigned.
- Acetate [extracellular space] <-> Acetate [cytosol]. acetate transporter, no gene assigned.
- Adenine [extracellular space] + proton [extracellular space] -> Adenine [cytosol] + proton [cytosol]. adenine transport in via proton symport, no gene assigned.
- Adenosylcobalamin [extracellular space] + ATP [cytosol] + Water [cytosol] -> Adenosylcobalamin [cytosol] + ADP [cytosol] + proton [cytosol] + hydrogenphosphate [cytosol]. Adenosylcobalamin transport via ABC system, encoded by 888820.3.228_55.peg or 888820.3.229_54.peg or 888820.3.230_56.peg.
- L-alanyl-L-aspartate [extracellular space] + ATP [cytosol] + Water [cytosol] -> ADP [cytosol] + L-alanyl-L-aspartate [cytosol] + proton [cytosol] + hydrogenphosphate [cytosol]. L-alanyl-L-aspartate transport via ABC system, encoded by (HMPREF9393_RS06710 or HMPREF9393_RS06405) or (HMPREF9393_RS06720 or HMPREF9393_RS06370) or (HMPREF9393_RS06715 or HMPREF9393_RS06365) or (HMPREF9393_RS06735 or HMPREF9393_RS06740 or HMPREF9393_RS03785 or HMPREF9393_RS08000 or HMPREF9393_RS06410 or HMPREF9393_RS06730).
- L-alanyl-L-glutamine [extracellular space] + ATP [cytosol] + Water [cytosol] -> ADP [cytosol] + L-alanyl-L-glutamine [cytosol] + proton [cytosol] + hydrogenphosphate [cytosol]. L-alanyl-L-glutamine transport via ABC system, encoded by (HMPREF9393_RS06405 or HMPREF9393_RS06710) or (HMPREF9393_RS06370 or HMPREF9393_RS06720) or (HMPREF9393_RS06715 or HMPREF9393_RS06365) or (HMPREF9393_RS06735 or HMPREF9393_RS06740 or HMPREF9393_RS08000 or HMPREF9393_RS03785 or HMPREF9393_RS06730 or HMPREF9393_RS06410).
- L-alanyl-L-glutamate [extracellular space] + ATP [cytosol] + Water [cytosol] -> ADP [cytosol] + L-alanyl-L-glutamate [cytosol] + proton [cytosol] + hydrogenphosphate [cytosol]. L-alanyl-L-glutamate transport via ABC system, encoded by (HMPREF9393_RS06405 or HMPREF9393_RS06710) or (HMPREF9393_RS06370 or HMPREF9393_RS06720) or (HMPREF9393_RS06715 or HMPREF9393_RS06365) or (HMPREF9393_RS06735 or HMPREF9393_RS06740 or HMPREF9393_RS03785 or HMPREF9393_RS08000 or HMPREF9393_RS06730 or HMPREF9393_RS06410).
- L-alanylglycine [extracellular space] + ATP [cytosol] + Water [cytosol] -> ADP [cytosol] + L-alanylglycine [cytosol] + proton [cytosol] + hydrogenphosphate [cytosol]. L-alanylglycine transport via ABC system, encoded by (HMPREF9393_RS06405 or HMPREF9393_RS06710) or (HMPREF9393_RS06370 or HMPREF9393_RS06720) or (HMPREF9393_RS06365 or HMPREF9393_RS06715) or (HMPREF9393_RS08000 or HMPREF9393_RS03785 or HMPREF9393_RS06730 or HMPREF9393_RS06410 or HMPREF9393_RS06735 or HMPREF9393_RS06740).
- L-alanyl-L-histidine [extracellular space] + ATP [cytosol] + Water [cytosol] -> ADP [cytosol] + L-alanyl-L-histidine [cytosol] + proton [cytosol] + hydrogenphosphate [cytosol]. L-alanyl-L-histidine transport via ABC system, encoded by (HMPREF9393_RS06405 or HMPREF9393_RS06710) or (HMPREF9393_RS06370 or HMPREF9393_RS06720) or (HMPREF9393_RS06715 or HMPREF9393_RS06365) or (HMPREF9393_RS03785 or HMPREF9393_RS08000 or HMPREF9393_RS06730 or HMPREF9393_RS06410 or HMPREF9393_RS06735 or HMPREF9393_RS06740).
- L-alanyl-L-leucine [extracellular space] + ATP [cytosol] + Water [cytosol] -> ADP [cytosol] + L-alanyl-L-leucine [cytosol] + proton [cytosol] + hydrogenphosphate [cytosol]. L-alanyl-L-leucine transport via ABC system, encoded by (HMPREF9393_RS06710 or HMPREF9393_RS06405) or (HMPREF9393_RS06370 or HMPREF9393_RS06720) or (HMPREF9393_RS06715 or HMPREF9393_RS06365) or (HMPREF9393_RS06735 or HMPREF9393_RS06740 or HMPREF9393_RS08000 or HMPREF9393_RS03785 or HMPREF9393_RS06410 or HMPREF9393_RS06730).
- L-alanyl-L-threonine [extracellular space] + ATP [cytosol] + Water [cytosol] -> ADP [cytosol] + L-alanyl-L-threonine [cytosol] + proton [cytosol] + hydrogenphosphate [cytosol]. L-alanyl-L-threonine transport via ABC system, encoded by (HMPREF9393_RS06405 or HMPREF9393_RS06710) or (HMPREF9393_RS06370 or HMPREF9393_RS06720) or (HMPREF9393_RS06365 or HMPREF9393_RS06715) or (HMPREF9393_RS03785 or HMPREF9393_RS08000 or HMPREF9393_RS06730 or HMPREF9393_RS06410 or HMPREF9393_RS06735 or HMPREF9393_RS06740).
- L-alanine [extracellular space] + proton [extracellular space] <-> L-alanine [cytosol] + proton [cytosol]. L-Alanine Reversible Transport via Proton Symport, no gene assigned.
- Arbutin [extracellular space] + Phosphoenolpyruvate [cytosol] -> Arbutin 6-phosphate [cytosol] + Pyruvate [cytosol]. arbutin transport via PEP:Pyr PTS, encoded by unknown genes and HMPREF9393_RS05170 and unknown genes.
- L-arabinose [extracellular space] + ATP [cytosol] + Water [cytosol] -> ADP [cytosol] + L-arabinose [cytosol] + proton [cytosol] + hydrogenphosphate [cytosol]. L-arabinose transport via ABC system (EC 3.6.3.17), encoded by (HMPREF9393_RS04065 and HMPREF9393_RS04070 and unknown gene) or (HMPREF9393_RS09815 or HMPREF9393_RS04055 or HMPREF9393_RS08595).
- L-arginine [extracellular space] + proton [extracellular space] -> L-arginine [cytosol] + proton [cytosol]. L arginine transport in via proton symport, no gene assigned.
- L-arginine [extracellular space] + Ornithine [cytosol] <-> L-arginine [cytosol] + Ornithine [extracellular space]. Y+Lat2 Utilized Transport, encoded by 888820.3.1083.peg.
- L-aspartate [extracellular space] + proton [extracellular space] <-> L-aspartate [cytosol] + proton [cytosol]. L-aspartate reversible transport via proton symport, no gene assigned.
- ATP [cytosol] + Biotin [extracellular space] + Water [cytosol] -> ADP [cytosol] + Biotin [cytosol] + proton [cytosol] + hydrogenphosphate [cytosol]. Biotin transport via ABC system, encoded by 888820.3.276_16.peg.
- calcium(2+) [extracellular space] + proton [cytosol] -> calcium(2+) [cytosol] + proton [extracellular space]. Calcium transport via proton antiport, irreversible, no gene assigned.
- ATP [cytosol] + Cob(I)alamin [extracellular space] + Water [cytosol] -> ADP [cytosol] + Cob(I)alamin [cytosol] + proton [cytosol] + hydrogenphosphate [cytosol]. Cob(1)alamin transport via ABC system (EC 3.6.3.33), encoded by unknown gene and HMPREF9393_RS01130 and HMPREF9393_RS01140 and HMPREF9393_RS01135.
- ATP [cytosol] + Cob(II)alamin [extracellular space] + Water [cytosol] -> ADP [cytosol] + Cob(II)alamin [cytosol] + proton [cytosol] + hydrogenphosphate [cytosol]. Cob(II)alamin transport via ABC system, encoded by HMPREF9393_RS01135 and HMPREF9393_RS01140 and HMPREF9393_RS01130.
- ATP [cytosol] + Cadmium [cytosol] + Water [cytosol] -> ADP [cytosol] + Cadmium [extracellular space] + proton [cytosol] + hydrogenphosphate [cytosol]. cadmium transport out via ABC system (EC 3.6.3.3, 3.6.3.46), encoded by HMPREF9393_RS10710 or HMPREF9393_RS07170.
- Cadmium [cytosol] + proton [extracellular space] + potassium [extracellular space] <-> Cadmium [extracellular space] + proton [cytosol] + potassium [cytosol]. cadmium transport out via antiport, reversible, encoded by HMPREF9393_RS09290.
- potassium [extracellular space] <-> potassium [cytosol]. potassium transport via uniport reversible (facilitated diffusion), no gene assigned.
- proton [extracellular space] + potassium [cytosol] -> proton [cytosol] + potassium [extracellular space]. potassium proton antiporter irreversible, encoded by HMPREF9393_RS00290 or HMPREF9393_RS00295.
- proton [extracellular space] + potassium [extracellular space] + Zinc [cytosol] <-> proton [cytosol] + potassium [cytosol] + Zinc [extracellular space]. Zinc transport out via antiport, encoded by HMPREF9393_RS09290.
- ATP [cytosol] + Water [cytosol] + Zinc [extracellular space] -> ADP [cytosol] + proton [cytosol] + hydrogenphosphate [cytosol] + Zinc [cytosol]. zinc transport via ABC system (EC 3.6.3.5), encoded by unknown gene and HMPREF9393_RS09770 and (HMPREF9393_RS00720 or HMPREF9393_RS09765).
- cellobiose [extracellular space] + Phosphoenolpyruvate [cytosol] -> 6-Phospho-beta-D-glucosyl-(1,4)-D-glucose [cytosol] + Pyruvate [cytosol]. cellobiose transport via PEPPyr PTS, encoded by (HMPREF9393_RS10250 and HMPREF9393_RS10245) or HMPREF9393_RS10240.
- ATP [cytosol] + L-cysteinylglycine [extracellular space] + Water [cytosol] -> ADP [cytosol] + L-cysteinylglycine [cytosol] + proton [cytosol] + hydrogenphosphate [cytosol]. L-cysteinylglycine transport via ABC system, encoded by (HMPREF9393_RS06405 or HMPREF9393_RS06710) or (HMPREF9393_RS06720 or HMPREF9393_RS06370) or (HMPREF9393_RS06715 or HMPREF9393_RS06365) or (HMPREF9393_RS06730 or HMPREF9393_RS06410 or HMPREF9393_RS08000 or HMPREF9393_RS03785 or HMPREF9393_RS06740 or HMPREF9393_RS06735).
- Carbon dioxide [extracellular space] <-> Carbon dioxide [cytosol]. CO2 Transporter via Diffusion, no gene assigned.
- Co2+ [cytosol] <-> Co2+ [extracellular space]. cobalt transport in/out via permease (no H+), encoded by HMPREF9393_RS10985 or HMPREF9393_RS05525.
- meso-2,6-Diaminoheptanedioate [extracellular space] + ATP [cytosol] + Water [cytosol] -> meso-2,6-Diaminoheptanedioate [cytosol] + ADP [cytosol] + proton [cytosol] + hydrogenphosphate [cytosol]. M-diaminopimelic acid ABC transport, no gene assigned.
- ATP [cytosol] + Gemcitabine [extracellular space] + Water [cytosol] -> ADP [cytosol] + Gemcitabine [cytosol] + proton [cytosol] + hydrogenphosphate [cytosol]. Gemcitabine (2,2-difluorodeoxycytidine) Purine nucleoside ABC transporter, no gene assigned.
- 2,2-Difluorodeoxyuridine [cytosol] -> 2,2-Difluorodeoxyuridine [extracellular space]. 2,2-Difluorodeoxyuridine export, no gene assigned.
- Ethanolamine [extracellular space] + proton [extracellular space] -> Ethanolamine [cytosol] + proton [cytosol]. Ethanolamine transport in via proton symport, encoded by HMPREF9393_RS06230.
- Ethanol [extracellular space] + proton [extracellular space] <-> Ethanol [cytosol] + proton [cytosol]. ethanol reversible transport via proton symport, no gene assigned.
- ATP [cytosol] + Fe3+ [extracellular space] + Water [cytosol] -> ADP [cytosol] + Fe3+ [cytosol] + proton [cytosol] + hydrogenphosphate [cytosol]. iron (III) transport via ABC system (EC 3.6.3.30), no gene assigned.
- Fe3+ [extracellular space] -> Fe3+ [cytosol]. iron III transport, encoded by HMPREF9393_RS03220 and HMPREF9393_RS03225.
- ATP [cytosol] + Folate [cytosol] + Water [cytosol] -> ADP [cytosol] + Folate [extracellular space] + proton [cytosol] + hydrogenphosphate [cytosol]. Folate Transport by ABCa11, encoded by 888820.3.1842_27.peg or 888820.3.1843_27.peg or 888820.3.1844_26.peg.
- Formate [extracellular space] <-> Formate [cytosol]. formate transport via diffusion, no gene assigned.
- D-Fructose [extracellular space] + Phosphoenolpyruvate [cytosol] -> D-Fructose 1-phosphate [cytosol] + Pyruvate [cytosol]. D-fructose transport via PEP:Pyr PTS, encoded by HMPREF9393_RS03700 and HMPREF9393_RS03700 and HMPREF9393_RS03700 and unknown gene and HMPREF9393_RS05170.
- galactitol [extracellular space] + Phosphoenolpyruvate [cytosol] -> Galactitol 1-phosphate [cytosol] + Pyruvate [cytosol]. Galactitol transport via PEP:Pyr PTS, encoded by HMPREF9393_RS05170 and unknown genes.
- ATP [cytosol] + D-Galactose [extracellular space] + Water [cytosol] -> ADP [cytosol] + D-Galactose [cytosol] + proton [cytosol] + hydrogenphosphate [cytosol]. D-galactose transport via ABC system (EC 3.6.3.17), no gene assigned.
- D-Galactose [extracellular space] <-> D-Galactose [cytosol]. Galactose Transport (Uniport), no gene assigned.
- D-Glucosamine [extracellular space] + Phosphoenolpyruvate [cytosol] -> D-Glucosamine 6-phosphate [cytosol] + Pyruvate [cytosol]. D-glucosamine transport via PEP:Pyr PTS, encoded by HMPREF9393_RS05170 and unknown gene.
- glycolaldehyde [extracellular space] <-> glycolaldehyde [cytosol]. Glycoaldehydye reversible transport, no gene assigned.
- ATP [cytosol] + D-glucose [extracellular space] + Water [cytosol] -> ADP [cytosol] + D-glucose [cytosol] + proton [cytosol] + hydrogenphosphate [cytosol]. D-glucose transport via ABC system (EC 3.6.3.17), encoded by (unknown gene and HMPREF9393_RS04070 and HMPREF9393_RS04065) or (HMPREF9393_RS09815 or HMPREF9393_RS04055 or HMPREF9393_RS08595).
- D-glucose [extracellular space] + Phosphoenolpyruvate [cytosol] -> D-Glucose 6-phosphate [cytosol] + Pyruvate [cytosol]. D-glucose transport via PEP:Pyr PTS, encoded by unknown genes and HMPREF9393_RS05170 and unknown gene) or (HMPREF9393_RS00130 and HMPREF9393_RS00130).
- ATP [cytosol] + L-glutamine [extracellular space] + Water [cytosol] -> ADP [cytosol] + L-glutamine [cytosol] + proton [cytosol] + hydrogenphosphate [cytosol]. L-glutamine transport via ABC system (EC 3.6.3.21), encoded by 888820.3.449_24.peg.
- L-glutamate [extracellular space] + proton [extracellular space] <-> L-glutamate [cytosol] + proton [cytosol]. L-glutamate transport via proton symport, reversible, no gene assigned.
- ATP [cytosol] + Glycyl-L-asparagine [extracellular space] + Water [cytosol] -> ADP [cytosol] + Glycyl-L-asparagine [cytosol] + proton [cytosol] + hydrogenphosphate [cytosol]. Glycyl-L-asparagine transport via ABC system, encoded by (HMPREF9393_RS06405 or HMPREF9393_RS06710) or (HMPREF9393_RS06370 or HMPREF9393_RS06720) or (HMPREF9393_RS06715 or HMPREF9393_RS06365) or (HMPREF9393_RS08000 or HMPREF9393_RS03785 or HMPREF9393_RS06730 or HMPREF9393_RS06410 or HMPREF9393_RS06735 or HMPREF9393_RS06740).
- ATP [cytosol] + Glycyl-L-aspartate [extracellular space] + Water [cytosol] -> ADP [cytosol] + Glycyl-L-aspartate [cytosol] + proton [cytosol] + hydrogenphosphate [cytosol]. Glycyl-L-aspartate transport via ABC system, encoded by (HMPREF9393_RS06710 or HMPREF9393_RS06405) or (HMPREF9393_RS06720 or HMPREF9393_RS06370) or (HMPREF9393_RS06715 or HMPREF9393_RS06365) or (HMPREF9393_RS06740 or HMPREF9393_RS06735 or HMPREF9393_RS06410 or HMPREF9393_RS06730 or HMPREF9393_RS08000 or HMPREF9393_RS03785).
- ATP [cytosol] + glycine betaine [extracellular space] + Water [cytosol] -> ADP [cytosol] + glycine betaine [cytosol] + proton [cytosol] + hydrogenphosphate [cytosol]. Glycine betaine transport via ABC system, encoded by (HMPREF9393_RS10680 or HMPREF9393_RS04155) or HMPREF9393_RS04150.
- ATP [cytosol] + Gly-Cys [extracellular space] + Water [cytosol] -> ADP [cytosol] + Gly-Cys [cytosol] + proton [cytosol] + hydrogenphosphate [cytosol]. Gly-Cys ABC transporter, encoded by (HMPREF9393_RS06710 or HMPREF9393_RS06405) or (HMPREF9393_RS06370 or HMPREF9393_RS06720) or (HMPREF9393_RS06715 or HMPREF9393_RS06365) or (HMPREF9393_RS06730 or HMPREF9393_RS06410 or HMPREF9393_RS03785 or HMPREF9393_RS08000 or HMPREF9393_RS06740 or HMPREF9393_RS06735).
- Glycerol [cytosol] <-> Glycerol [extracellular space]. Glycerol Transport via Channel, encoded by HMPREF9393_RS00045.
- ATP [cytosol] + Glycyl-L-glutamine [extracellular space] + Water [cytosol] -> ADP [cytosol] + Glycyl-L-glutamine [cytosol] + proton [cytosol] + hydrogenphosphate [cytosol]. Glycyl-L-glutamine transport via ABC system, encoded by (HMPREF9393_RS06710 or HMPREF9393_RS06405) or (HMPREF9393_RS06370 or HMPREF9393_RS06720) or (HMPREF9393_RS06365 or HMPREF9393_RS06715) or (HMPREF9393_RS06410 or HMPREF9393_RS06730 or HMPREF9393_RS03785 or HMPREF9393_RS08000 or HMPREF9393_RS06740 or HMPREF9393_RS06735).
- ATP [cytosol] + Glycyl-L-glutamate [extracellular space] + Water [cytosol] -> ADP [cytosol] + Glycyl-L-glutamate [cytosol] + proton [cytosol] + hydrogenphosphate [cytosol]. Glycyl-L-glutamate transport via ABC system, encoded by (HMPREF9393_RS06710 or HMPREF9393_RS06405) or (HMPREF9393_RS06370 or HMPREF9393_RS06720) or (HMPREF9393_RS06715 or HMPREF9393_RS06365) or (HMPREF9393_RS06740 or HMPREF9393_RS06735 or HMPREF9393_RS06730 or HMPREF9393_RS06410 or HMPREF9393_RS08000 or HMPREF9393_RS03785).
- Glycylleucine [extracellular space] + proton [extracellular space] -> Glycylleucine [cytosol] + proton [cytosol]. Transport of Glycylleucine by the Apical Pept1 Amino Acid Transporters, encoded by (HMPREF9393_RS06405 or HMPREF9393_RS06710) or (HMPREF9393_RS06720 or HMPREF9393_RS06370) or (HMPREF9393_RS06715 or HMPREF9393_RS06365) or (HMPREF9393_RS06735 or HMPREF9393_RS06740 or HMPREF9393_RS08000 or HMPREF9393_RS03785 or HMPREF9393_RS06410 or HMPREF9393_RS06730).
- ATP [cytosol] + Glycyl-L-methionine [extracellular space] + Water [cytosol] -> ADP [cytosol] + Glycyl-L-methionine [cytosol] + proton [cytosol] + hydrogenphosphate [cytosol]. Glycyl-L-methionine transport via ABC system, encoded by (HMPREF9393_RS06405 or HMPREF9393_RS06710) or (HMPREF9393_RS06720 or HMPREF9393_RS06370) or (HMPREF9393_RS06715 or HMPREF9393_RS06365) or (HMPREF9393_RS06735 or HMPREF9393_RS06740 or HMPREF9393_RS03785 or HMPREF9393_RS08000 or HMPREF9393_RS06410 or HMPREF9393_RS06730).
- ATP [cytosol] + Glycylphenylalanine [extracellular space] + Water [cytosol] -> ADP [cytosol] + Glycylphenylalanine [cytosol] + proton [cytosol] + hydrogenphosphate [cytosol]. Glycyl-L-phenylalanine transport via ABC system, encoded by (HMPREF9393_RS06710 or HMPREF9393_RS06405) or (HMPREF9393_RS06370 or HMPREF9393_RS06720) or (HMPREF9393_RS06715 or HMPREF9393_RS06365) or (HMPREF9393_RS06740 or HMPREF9393_RS06735 or HMPREF9393_RS06410 or HMPREF9393_RS06730 or HMPREF9393_RS08000 or HMPREF9393_RS03785).
- ATP [cytosol] + Glycylproline [extracellular space] + Water [cytosol] -> ADP [cytosol] + Glycylproline [cytosol] + proton [cytosol] + hydrogenphosphate [cytosol]. Glycyl-L-proline transport via ABC system, encoded by (HMPREF9393_RS06710 or HMPREF9393_RS06405) or (HMPREF9393_RS06370 or HMPREF9393_RS06720) or (HMPREF9393_RS06715 or HMPREF9393_RS06365) or (HMPREF9393_RS06735 or HMPREF9393_RS06740 or HMPREF9393_RS08000 or HMPREF9393_RS03785 or HMPREF9393_RS06410 or HMPREF9393_RS06730).
- ATP [cytosol] + Glycyl-L-tyrosine [extracellular space] + Water [cytosol] -> ADP [cytosol] + Glycyl-L-tyrosine [cytosol] + proton [cytosol] + hydrogenphosphate [cytosol]. Glycyl-L-tyrosine transport via ABC system, encoded by (HMPREF9393_RS06710 or HMPREF9393_RS06405) or (HMPREF9393_RS06720 or HMPREF9393_RS06370) or (HMPREF9393_RS06715 or HMPREF9393_RS06365) or (HMPREF9393_RS03785 or HMPREF9393_RS08000 or HMPREF9393_RS06730 or HMPREF9393_RS06410 or HMPREF9393_RS06735 or HMPREF9393_RS06740).
- Guanine [extracellular space] + proton [extracellular space] -> Guanine [cytosol] + proton [cytosol]. guanine transport in via proton symport, no gene assigned.
- Hydrogen peroxide [extracellular space] <-> Hydrogen peroxide [cytosol]. Hydrogen Peroxide Transport via Diffusion, no gene assigned.
- Water [extracellular space] <-> Water [cytosol]. H2O Transport via Diffusion, no gene assigned.
- ATP [cytosol] + Water [cytosol] + Protoheme [extracellular space] -> ADP [cytosol] + proton [cytosol] + Protoheme [cytosol] + hydrogenphosphate [cytosol]. Heme transport via ABC system (EC 3.6.3.41), no gene assigned.
- ATP [cytosol] + Water [cytosol] + Hg2+ [cytosol] -> ADP [cytosol] + proton [cytosol] + Hg2+ [extracellular space] + hydrogenphosphate [cytosol]. Mercury (Hg+2) ABC transporter, encoded by HMPREF9393_RS07170 or HMPREF9393_RS10710.
- proton [extracellular space] + L-histidine [extracellular space] <-> proton [cytosol] + L-histidine [cytosol]. L-histidine reversible transport via proton symport, no gene assigned.
- ATP [cytosol] + Water [cytosol] + L-isoleucine [extracellular space] -> ADP [cytosol] + proton [cytosol] + L-isoleucine [cytosol] + hydrogenphosphate [cytosol]. L-isoleucine transport via ABC system, encoded by 888820.3.100.peg or 888820.3.96_22.peg or 888820.3.97_23.peg or 888820.3.98_26.peg or 888820.3.99_25.peg.
- proton [extracellular space] + L-isoleucine [extracellular space] <-> proton [cytosol] + L-isoleucine [cytosol]. L-isoleucine reversible transport via proton symport, encoded by HMPREF9393_RS03310.
- L-isoleucine [extracellular space] + Sodium [extracellular space] -> L-isoleucine [cytosol] + Sodium [cytosol]. Transport of L-Isoleucine  via Sodium Symport, encoded by 888820.3.667_27.peg.
- proton [extracellular space] + Lactulose [extracellular space] <-> proton [cytosol] + Lactulose [cytosol]. Lactulose transport via proton symport, no gene assigned.
- Lactose [extracellular space] + Phosphoenolpyruvate [cytosol] -> Lactose 6-phosphate [cytosol] + Pyruvate [cytosol]. Lactose transport via PEP:Pyr PTS (EC 2.8.3.1), encoded by HMPREF9393_RS00650 or HMPREF9393_RS00645 or HMPREF9393_RS00650.
- ATP [cytosol] + Water [cytosol] + L-leucine [extracellular space] -> ADP [cytosol] + proton [cytosol] + L-leucine [cytosol] + hydrogenphosphate [cytosol]. L-leucine transport via ABC system, encoded by 888820.3.100.peg or 888820.3.96_22.peg or 888820.3.97_23.peg or 888820.3.98_26.peg or 888820.3.99_25.peg.
- proton [extracellular space] + L-leucine [extracellular space] <-> proton [cytosol] + L-leucine [cytosol]. L-leucine reversible transport via proton symport, encoded by HMPREF9393_RS03310.
- L-leucine [extracellular space] + Sodium [extracellular space] -> L-leucine [cytosol] + Sodium [cytosol]. Transport of L-Leucine via Sodium Symport, encoded by 888820.3.667_27.peg.
- proton [extracellular space] + L-lysine [extracellular space] <-> proton [cytosol] + L-lysine [cytosol]. L-lysine reversible transport via proton symport, encoded by 888820.3.1389_25.peg.
- proton [extracellular space] + L-lactate [extracellular space] <-> proton [cytosol] + L-lactate [cytosol]. L-Lactate Reversible Transport via Proton Symport, no gene assigned.
- ATP [cytosol] + Water [cytosol] + Maltohexaose [extracellular space] -> ADP [cytosol] + proton [cytosol] + Maltohexaose [cytosol] + hydrogenphosphate [cytosol]. maltohexaose transport via ABC system, encoded by HMPREF9393_RS02565 or HMPREF9393_RS02560 or HMPREF9393_RS02570.
- ATP [cytosol] + Water [cytosol] + maltotriose [extracellular space] -> ADP [cytosol] + proton [cytosol] + maltotriose [cytosol] + hydrogenphosphate [cytosol]. Maltotriose transport via ABC system (EC 3.6.3), encoded by HMPREF9393_RS02565 and unknown gene and HMPREF9393_RS02560 and HMPREF9393_RS02570.
- ATP [cytosol] + Water [cytosol] + Maltose [extracellular space] -> ADP [cytosol] + proton [cytosol] + Maltose [cytosol] + hydrogenphosphate [cytosol]. maltose transport via ABC system (EC 3.6.3.19), encoded by (HMPREF9393_RS04065 and HMPREF9393_RS04070 and unknown gene) or (HMPREF9393_RS08595 or HMPREF9393_RS04055 or HMPREF9393_RS09815) or (HMPREF9393_RS02570 and HMPREF9393_RS02560 and HMPREF9393_RS02565).
- Maltose [extracellular space] + Phosphoenolpyruvate [cytosol] -> Maltose 6-phosphate [cytosol] + Pyruvate [cytosol]. maltose transport via PEP:Pyr PTS, encoded by HMPREF9393_RS05170 and HMPREF9393_RS00130 and HMPREF9393_RS00130 and unknown gene.
- ATP [cytosol] + Water [cytosol] + mannotriose (beta-1,4) [extracellular space] -> ADP [cytosol] + proton [cytosol] + mannotriose (beta-1,4) [cytosol] + hydrogenphosphate [cytosol]. mannotriose transport via ABC transporter, no gene assigned.
- ATP [cytosol] + Water [cytosol] + D-Mannose [extracellular space] -> ADP [cytosol] + proton [cytosol] + D-Mannose [cytosol] + hydrogenphosphate [cytosol]. mannose transport via ABC transporter, no gene assigned.
- D-Mannose [extracellular space] + Phosphoenolpyruvate [cytosol] -> D-Mannose 6-phosphate [cytosol] + Pyruvate [cytosol]. D-mannose transport via PEP:Pyr PTS, encoded by HMPREF9393_RS11045 or (HMPREF9393_RS05170 and HMPREF9393_RS11050 and HMPREF9393_RS11055 and unknown gene and HMPREF9393_RS11055).
- ATP [cytosol] + Water [cytosol] + L-methionyl-L-alanine [extracellular space] -> ADP [cytosol] + proton [cytosol] + L-methionyl-L-alanine [cytosol] + hydrogenphosphate [cytosol]. L-methionyl-L-alanine transport via ABC system, encoded by (HMPREF9393_RS06710 or HMPREF9393_RS06405) or (HMPREF9393_RS06370 or HMPREF9393_RS06720) or (HMPREF9393_RS06715 or HMPREF9393_RS06365) or (HMPREF9393_RS06740 or HMPREF9393_RS06735 or HMPREF9393_RS06730 or HMPREF9393_RS06410 or HMPREF9393_RS03785 or HMPREF9393_RS08000).
- ATP [cytosol] + Water [cytosol] + D-Methionine [extracellular space] -> ADP [cytosol] + proton [cytosol] + D-Methionine [cytosol] + hydrogenphosphate [cytosol]. D-methionine transport via ABC system, encoded by HMPREF9393_RS10635 and unknown gene and HMPREF9393_RS10625.
- ATP [cytosol] + Water [cytosol] + L-Methionine Sulfoxide [extracellular space] -> ADP [cytosol] + proton [cytosol] + L-Methionine Sulfoxide [cytosol] + hydrogenphosphate [cytosol]. L-methionine S-oxide transport via ABC system, encoded by unknown gene and HMPREF9393_RS10625 and HMPREF9393_RS10635.
- ATP [cytosol] + Water [cytosol] + L-methionine-R-sulfoxide [extracellular space] -> ADP [cytosol] + proton [cytosol] + L-methionine-R-sulfoxide [cytosol] + hydrogenphosphate [cytosol]. L-methionine R-oxide transport via ABC system, encoded by HMPREF9393_RS10635 and HMPREF9393_RS10625 and unknown gene.
- ATP [cytosol] + Water [cytosol] + L-methionine [extracellular space] -> ADP [cytosol] + proton [cytosol] + L-methionine [cytosol] + hydrogenphosphate [cytosol]. L-methionine transport via ABC system, encoded by 888820.3.1216_28.peg or 888820.3.1217_27.peg or 888820.3.1229_26.peg or 888820.3.2161_25.peg or 888820.3.2162_23.peg.
- Menaquinone 8 [cytosol] <-> Menaquinone 8 [extracellular space]. Menaquinone Secretion/ Uptake (Menaquinone 8), no gene assigned.
- D-Mannitol [extracellular space] + Phosphoenolpyruvate [cytosol] -> D-Mannitol 1-phosphate [cytosol] + Pyruvate [cytosol]. mannitol transport via PEP:Pyr PTS, encoded by unknown gene and HMPREF9393_RS05170 and unknown genes.
- ATP [cytosol] + Water [cytosol] + Mn2+ [extracellular space] -> ADP [cytosol] + proton [cytosol] + Mn2+ [cytosol] + hydrogenphosphate [cytosol]. manganese transport via ABC system (EC 3.6.3.35), encoded by unknown gene and HMPREF9393_RS10210 and HMPREF9393_RS10215 and HMPREF9393_RS10220.
- ATP [cytosol] + Water [cytosol] + Nicotinate [extracellular space] -> ADP [cytosol] + proton [cytosol] + Nicotinate [cytosol] + hydrogenphosphate [cytosol]. Nicotinic acid transport in via ABC transporter, encoded by 888820.3.465.peg.
- proton [cytosol] + Nicotinamide [cytosol] <-> proton [extracellular space] + Nicotinamide [extracellular space]. Nicotinamide transport by proton symport reversible, no gene assigned.
- Ammonium [extracellular space] <-> Ammonium [cytosol]. Transport of Ammonium ion (EC 3.2.1.18), no gene assigned.
- NMN [extracellular space] -> NMN [cytosol]. NMN permease, encoded by 888820.3.1656_8.peg or 888820.3.500_8.peg.
- O2 [extracellular space] -> O2 [cytosol]. O2 transport in via diffusion, no gene assigned.
- ATP [cytosol] + Water [cytosol] + Lead [cytosol] -> ADP [cytosol] + proton [cytosol] + Lead [extracellular space] + hydrogenphosphate [cytosol]. Lead (Pb+2) ABC transporter, encoded by HMPREF9393_RS07170 or HMPREF9393_RS10710.
- ATP [cytosol] + Water [cytosol] + hydrogenphosphate [extracellular space] -> ADP [cytosol] + proton [cytosol] + 2 hydrogenphosphate [cytosol]. phosphate transport via ABC system (EC 3.6.3.27), encoded by HMPREF9393_RS04360 and HMPREF9393_RS04365 and (HMPREF9393_RS04345 or HMPREF9393_RS04350) and HMPREF9393_RS04355.
- ATP [cytosol] + Water [cytosol] + (R)-Pantothenate [extracellular space] -> ADP [cytosol] + proton [cytosol] + hydrogenphosphate [cytosol] + (R)-Pantothenate [cytosol]. Pantothenate transport via ECF transporter, encoded by 888820.3.594.peg.
- ATP [cytosol] + Water [cytosol] + L-proline [extracellular space] -> ADP [cytosol] + proton [cytosol] + hydrogenphosphate [cytosol] + L-proline [cytosol]. L-proline transport via ABC system, encoded by (HMPREF9393_RS04155 or HMPREF9393_RS10680) or HMPREF9393_RS04150.
- ATP [cytosol] + Water [cytosol] + Putrescine [extracellular space] -> ADP [cytosol] + proton [cytosol] + hydrogenphosphate [cytosol] + Putrescine [cytosol]. Putrescine-ABC transport (EC 3.6.3.31), encoded by unknown gene and HMPREF9393_RS03860 and HMPREF9393_RS03870 and HMPREF9393_RS03865 and HMPREF9393_RS03855 and unknown genes.
- ATP [cytosol] + Water [cytosol] + Pyridoxamine [extracellular space] -> ADP [cytosol] + proton [cytosol] + hydrogenphosphate [cytosol] + Pyridoxamine [cytosol]. Pyridoxamine transport via ECF transporter, no gene assigned.
- ATP [cytosol] + Water [cytosol] + Pyridoxine [extracellular space] -> ADP [cytosol] + proton [cytosol] + hydrogenphosphate [cytosol] + Pyridoxine [cytosol]. Pyridoxine transport via ECF transporter, encoded by 888820.3.1423_18.peg or 888820.3.417_17.peg.
- ATP [cytosol] + Water [cytosol] + Ubiquinone-8 [extracellular space] -> ADP [cytosol] + proton [cytosol] + hydrogenphosphate [cytosol] + Ubiquinone-8 [cytosol]. Ubiquinone-8 uptake via ABC transporter, no gene assigned.
- proton [extracellular space] + Riboflavin [extracellular space] <-> proton [cytosol] + Riboflavin [cytosol]. riboflavin transport in via proton symport reversible, encoded by HMPREF9393_RS00305.
- ATP [cytosol] + Water [cytosol] + Riboflavin [extracellular space] -> ADP [cytosol] + proton [cytosol] + hydrogenphosphate [cytosol] + Riboflavin [cytosol]. Riboflavin Transport (ATP Dependent), encoded by 888820.3.59.peg.
- Phosphoenolpyruvate [cytosol] + Salicin [extracellular space] -> Pyruvate [cytosol] + Salicin 6-phosphate [cytosol]. salicin transport via PEP:Pyr PTS, encoded by unknown genes and HMPREF9393_RS05170.
- Phosphoenolpyruvate [cytosol] + D-glucitol [extracellular space] -> Pyruvate [cytosol] + D-Sorbitol 6-phosphate [cytosol]. D sorbitol transport via PEPPyr PTS, encoded by HMPREF9393_RS05170 and HMPREF9393_RS08070 and HMPREF9393_RS08060 and unknown gene and HMPREF9393_RS08065.
- proton [extracellular space] + L-serine [extracellular space] <-> proton [cytosol] + L-serine [cytosol]. L-serine reversible transport via proton symport, no gene assigned.
- proton [extracellular space] + sulfate [extracellular space] <-> proton [cytosol] + sulfate [cytosol]. sulfate transport in via proton symport, no gene assigned.
- ATP [cytosol] + Water [cytosol] + Spermidine [extracellular space] -> ADP [cytosol] + proton [cytosol] + hydrogenphosphate [cytosol] + Spermidine [cytosol]. spermidine transport via ABC system (EC 3.6.3.31), encoded by unknown genes and HMPREF9393_RS03855 and unknown gene and HMPREF9393_RS03865 and HMPREF9393_RS03870 and HMPREF9393_RS03860.
- ATP [cytosol] + Water [cytosol] + Stachyose [extracellular space] -> ADP [cytosol] + proton [cytosol] + hydrogenphosphate [cytosol] + Stachyose [cytosol]. stachyose transport via ABC system (import), no gene assigned.
- Succinate [cytosol] <-> Succinate [extracellular space]. Succinate transport via diffusion, no gene assigned.
- Phosphoenolpyruvate [cytosol] + Sucrose [extracellular space] -> Pyruvate [cytosol] + Sucrose 6-phosphate [cytosol]. sucrose transport via PEP:Pyr PTS (EC 2.7.1.69), encoded by unknown gene and HMPREF9393_RS06595 and HMPREF9393_RS05170 and HMPREF9393_RS06595.
- ATP [cytosol] + Water [cytosol] + Thiamin [extracellular space] -> ADP [cytosol] + proton [cytosol] + hydrogenphosphate [cytosol] + Thiamin [cytosol]. thiamine transport via ABC system, encoded by 888820.3.1856_24.peg or 888820.3.1857_23.peg or 888820.3.1858_25.peg or 888820.3.2016_25.peg.
- proton [extracellular space] + L-threonine [extracellular space] <-> proton [cytosol] + L-threonine [cytosol]. L-threonine reversible transport via proton symport, no gene assigned.
- Phosphoenolpyruvate [cytosol] + Trehalose [extracellular space] -> Pyruvate [cytosol] + alpha,alpha-Trehalose 6-phosphate [cytosol]. trehalose transport via PEP:Pyr PTS (EC 2.7.1.69), encoded by HMPREF9393_RS05170 and HMPREF9393_RS00390 and unknown gene and HMPREF9393_RS00390.
- proton [extracellular space] + uracil [extracellular space] <-> proton [cytosol] + uracil [cytosol]. uracil transport in via proton symport reversible, encoded by HMPREF9393_RS02340.
- ATP [cytosol] + Water [cytosol] + L-valine [extracellular space] -> ADP [cytosol] + proton [cytosol] + hydrogenphosphate [cytosol] + L-valine [cytosol]. L-valine transport via ABC system, encoded by 888820.3.100.peg or 888820.3.96_22.peg or 888820.3.97_23.peg or 888820.3.98_26.peg or 888820.3.99_25.peg.
- proton [extracellular space] + L-valine [extracellular space] <-> proton [cytosol] + L-valine [cytosol]. L-valine reversible transport via proton symport, encoded by HMPREF9393_RS03310.
- Sodium [extracellular space] + L-valine [extracellular space] -> Sodium [cytosol] + L-valine [cytosol]. L-Valine Transport in via Sodium Symport, encoded by 888820.3.667_27.peg.
- Chloride [extracellular space] <-> Chloride [cytosol]. Major Facilitator(MFS) TCDB:2.A.1.14.6, no gene assigned.
- 7-Aminoclonazepam [extracellular space] <-> 7-Aminoclonazepam [cytosol]. 7-Aminoclonazepam transport, reversible, hypothetical reaction, no gene assigned.
- 7-Amino Nitrozepam [extracellular space] <-> 7-Amino Nitrozepam [cytosol]. 7-Amino Nitrozepam transport, reversible, hypothetical reaction, no gene assigned.
- Chloramphenicol [extracellular space] <-> Chloramphenicol [cytosol]. Chloramphenicol transport, reversible, hypothetical reaction, no gene assigned.
- Clonazepam [extracellular space] <-> Clonazepam [cytosol]. Clonazepam transport, reversible, hypothetical reaction, no gene assigned.
- Nitrosochloramphenicol [extracellular space] <-> Nitrosochloramphenicol [cytosol]. Nitrosochloramphenicol transport, reversible, hypothetical reaction, no gene assigned.
- Nitrazepam, Benzalin, Neozepam [extracellular space] <-> Nitrazepam, Benzalin, Neozepam [cytosol]. Nitrazepam transport, reversible, hypothetical reaction, no gene assigned.
- ATP [cytosol] + Cu2+ [extracellular space] + Water [cytosol] -> ADP [cytosol] + Cu2+ [cytosol] + proton [cytosol] + hydrogenphosphate [cytosol]. Copper transport via ABC system (EC 3.6.3.4), encoded by HMPREF9393_RS07170 or HMPREF9393_RS10710 or HMPREF9393_RS09785.
- ATP [cytosol] + Cu2+ [cytosol] + Water [cytosol] -> ADP [cytosol] + Cu2+ [extracellular space] + proton [cytosol] + hydrogenphosphate [cytosol]. Copper export via ATPase (EC 3.6.3, 3.6.3.4), encoded by HMPREF9393_RS10710 or HMPREF9393_RS07170 or HMPREF9393_RS09785.
- ATP [cytosol] + Water [cytosol] + magnesium [extracellular space] -> ADP [cytosol] + proton [cytosol] + magnesium [cytosol] + hydrogenphosphate [cytosol]. magnesium transport via ABC system (EC 3.6.3.2), no gene assigned.
- magnesium [cytosol] <-> magnesium [extracellular space]. magnesium transport in/out via permease (no H+), encoded by (WP_002921639.1 or WP_002898284.1 or WP_002921883.1) or (HMPREF9393_RS05525 or HMPREF9393_RS10985).